# De Novo Triacylglycerol Biosynthesis TG(i-20:0/13:0/i-14:0) (SMP0107336, PW108377)

Organism: Rattus norvegicus
Category: Metabolic

## Description
A triglyceride (TG, triacylglycerol, TAG, or triacylglyceride) is an ester derived from glycerol and three fatty acids. Triglycerides are the main constituents of body fat in humans and other animals, as well as vegetable fat. They are also present in the blood to enable the bidirectional transference of adipose fat and blood glucose from the liver, and are a major component of human skin oils (Wikipedia). De novo biosynthesis of triglycerides is also known as the phosphatidic acid pathway, and it is mainly associated with the liver and adipose tissue. All membrane-localized enzymes are coloured dark green in the image. First, dihydroxyacetone phosphate (or glycerone phosphate) from glycolysis is used by the cytosolic enzyme glycerol-3-phosphate dehydrogenase [NAD(+)] to synthesize sn-glycerol 3-phosphate. Second, the mitochondrial outer membrane enzyme glycerol-3-phosphate acyltransferase esterifies an acyl-group to the sn-1 position of sn-glycerol 3-phosphate to form 1-acyl-sn-glycerol 3-phosphate (lysophosphatidic acid or LPA). The next three steps are localized to the endoplasmic reticulum membrane. The enzyme 1-acyl-sn-glycerol-3-phosphate acyltransferase converts LPA into phosphatidic acid (1,2-diacyl-sn-glycerol 3-phosphate) by esterifying an acyl-group to the sn-2 position of the glycerol backbone. Next, magnesium-dependent phosphatidate phosphatase catalyzes the conversion of phosphatidic acid into diacylglycerol. Last, the enzyme diacylglycerol O-acyltransferase synthesizes triacylglycerol from diacylglycerol and a fatty acyl-CoA.

## Reactions
1. NADH + Dihydroxyacetone phosphate + Hydrogen Ion => NAD + Glycerol 3-phosphate; enzyme: Glycerol-3-phosphate dehydrogenase [NAD(+)], cytoplasmic (Gpd1l)
2. Isoeicosanoyl-CoA + Glycerol 3-phosphate => Coenzyme A + LPA(i-20:0/0:0); enzyme: Glycerol-3-phosphate acyltransferase 2, mitochondrial (Gpat2)
3. Transport: LPA(i-20:0/0:0) [Mitochondrial Outer Membrane] => LPA(i-20:0/0:0) [Endoplasmic Reticulum Membrane]
4. LPA(i-20:0/0:0) + Tridecanoyl-CoA => Coenzyme A + PA(i-20:0/13:0); enzyme: 1-acylglycerol-3-phosphate O-acyltransferase 1
5. Water + PA(i-20:0/13:0) => DG(i-20:0/13:0/0:0) + Phosphate; enzyme: Lipin 2
6. DG(i-20:0/13:0/0:0) + Isotetradecanoyl-CoA => Coenzyme A + TG(i-20:0/13:0/i-14:0); enzyme: Diacylglycerol O-acyltransferase (Dgat1)

## Linked pathways
Glycolysis via Dihydroxyacetone phosphate

## Proteins
Glycerol-3-phosphate dehydrogenase [NAD(+)] (Gpd1l, D3ZAP9); Glycerol-3-phosphate acyltransferase 2, mitochondrial (Gpat2, D3ZI76); 1-acylglycerol-3-phosphate O-acyltransferase 1; Lipin 2; Diacylglycerol O-acyltransferase 1 (Dgat1, Q9ERM3)

## Metabolites
Coenzyme A; DG(i-20:0/13:0/0:0); Dihydroxyacetone phosphate; Glycerol 3-phosphate; Hydrogen Ion; Isoeicosanoyl-CoA; Isotetradecanoyl-CoA; LPA(i-20:0/0:0); NAD; NADH; PA(i-20:0/13:0); Phosphate; TG(i-20:0/13:0/i-14:0); Tridecanoyl-CoA; Water